A KEGG organism pathway
Organism: Escherichia coli LF82 (Prokaryotes > Bacteria > Enterobacteria > Escherichia)
Projected from a reference pathway through KEGG orthologs, so not all of it need apply to this organism.

## Reaction sequence 1 (genes listed for only part of it)
Step 1: D-Glucose 1-phosphate => UDP-glucose. UTP + D-Glucose 1-phosphate <=> Diphosphate + UDP-glucose (R00289, EC 2.7.7.9). Catalysed by UTP--glucose-1-phosphate uridylyltransferase: galF (LF82_0793), galU (LF82_0800).
Step 2: UDP-glucose => Amylose. Reaction R00292. No gene is listed for this step.
Step 3: From the substrate of step 1: D-Glucose 1-phosphate => ADP-glucose. ATP + D-Glucose 1-phosphate <=> Diphosphate + ADP-glucose (R00948, EC 2.7.7.27). Catalysed by glucose-1-phosphate adenylyltransferase: glgC (LF82_0838).
Step 4: ADP-glucose => Amylose. ADP-glucose + Amylose <=> ADP + Amylose (R02421, EC 2.4.1.21). Catalysed by starch synthase: glgA (LF82_0836).
Step 5: Amylose <=> Starch (R02110, EC 2.4.1.18). Catalysed by 1,4-alpha-glucan branching enzyme: glgB (LF82_0837).

## Reaction sequence 2
Step 1: Starch => D-Glucose 1-phosphate. Starch + Orthophosphate <=> Amylose + D-Glucose 1-phosphate (R02111, EC 2.4.1.1). Catalysed by glycogen phosphorylase: malP (LF82_1263), glgP (LF82_0839); 4-alpha-glucanotransferase: malQ (LF82_1264); glycogen debranching enzyme: glgX (LF82_0841).
Step 2: D-Glucose 1-phosphate <=> D-Glucose 6-phosphate (R08639, EC 5.4.2.2). Catalysed by phosphoglucomutase: pgm (LF82_1632).

## Further reactions
- D-Glucose => D-Glucose 6-phosphate. ATP + D-Glucose <=> ADP + D-Glucose 6-phosphate (R00299, EC 2.7.1.2). Catalysed by glucokinase: glk (LF82_0842).
- alpha,alpha-Trehalose => D-Glucose. alpha,alpha-Trehalose + H2O <=> 2 D-Glucose (R00010, EC 3.2.1.28). Catalysed by alpha,alpha-trehalase: treA (LF82_2297), treF (LF82_2300).
- beta-D-Glucose 1-phosphate <=> D-Glucose 6-phosphate (R11310, EC 5.4.2.6). Catalysed by beta-phosphoglucomutase: ycjU (LF82_2777).
- D-Glucose 6-phosphate <=> D-Fructose 6-phosphate (R00771, EC 5.3.1.9). Catalysed by glucose-6-phosphate isomerase: pgi (LF82_1629).
- UDP-glucose + D-Glucose 6-phosphate => alpha,alpha'-Trehalose 6-phosphate. UDP-glucose + alpha-D-Glucose 6-phosphate <=> UDP + alpha,alpha'-Trehalose 6-phosphate (R02737, EC 2.4.1.15). Catalysed by trehalose 6-phosphate synthase: otsA (LF82_1581).
- alpha,alpha'-Trehalose 6-phosphate => D-Glucose + D-Glucose 6-phosphate. H2O + alpha,alpha'-Trehalose 6-phosphate <=> D-Glucose + D-Glucose 6-phosphate (R00837, EC 3.2.1.93). Catalysed by trehalose-6-phosphate hydrolase: treC (LF82_2299).
- alpha,alpha'-Trehalose 6-phosphate => alpha,alpha-Trehalose. alpha,alpha'-Trehalose 6-phosphate + H2O <=> alpha,alpha-Trehalose + Orthophosphate (R02778, EC 3.1.3.12). Catalysed by trehalose 6-phosphate phosphatase: otsB (LF82_1582).
- alpha,alpha-Trehalose => alpha,alpha'-Trehalose 6-phosphate. alpha,alpha-Trehalose + Protein N(pi)-phospho-L-histidine <=> alpha,alpha'-Trehalose 6-phosphate + Protein histidine (R02780, EC 2.7.1.201). Catalysed by sugar PTS system EIIA component: crr (LF82_0357); trehalose PTS system EIIBC or EIIBCA component: treB (LF82_2298).
- Cellobiose => D-Glucose. Cellobiose + H2O <=> 2 D-Glucose (R00306, EC 3.2.1.21). Catalysed by beta-glucosidase: bglX (LF82_0231).
- Cellobiose => 6-Phospho-beta-D-glucosyl-(1,4)-D-glucose. Protein N(pi)-phospho-L-histidine + Cellobiose <=> Protein histidine + 6-Phospho-beta-D-glucosyl-(1,4)-D-glucose (R11172, EC 2.7.1.205). Catalysed by cellobiose PTS system EIIA component: LF82_255, chbA (LF82_0290); cellobiose PTS system EIIB component: LF82_257, chbB (LF82_0291); cellobiose PTS system EIIC component: LF82_256, chbC (LF82_0292).
- 6-Phospho-beta-D-glucosyl-(1,4)-D-glucose => D-Glucose 6-phosphate + D-Glucose. 6-Phospho-beta-D-glucosyl-(1,4)-D-glucose + H2O <=> D-Glucose + D-Glucose 6-phosphate (R00839, EC 3.2.1.86). Catalysed by 6-phospho-beta-glucosidase: chbF (LF82_0293); 6-phospho-beta-glucosidase: LF82_253, bglA (LF82_0225), bglB (LF82_0226), ascB (LF82_0158).
- Cellodextrin => Cellobiose + D-Glucose. Cellodextrin + (n-2) H2O <=> (n-2) D-Glucose + Cellobiose (R02887, EC 3.2.1.21). Catalysed by beta-glucosidase: bglX.
- Starch <=> Dextrin + Maltose (R02112, EC 3.2.1.1). Catalysed by alpha-amylase: amyA (LF82_0091), malS (LF82_1265).
- Maltose => D-Glucose. Maltose + H2O <=> 2 D-Glucose (R00028, EC 3.2.1.20). Catalysed by alpha-glucosidase: malZ (LF82_1269).
- Maltose => Maltose 6'-phosphate. Protein N(pi)-phospho-L-histidine + Maltose <=> Protein histidine + Maltose 6'-phosphate (R04111, EC 2.7.1.208). Catalysed by sugar PTS system EIIA component: crr; maltose/glucose PTS system EIICB component: LF82_450, malX (LF82_1267).
- Maltose => D-Glucose + Amylose. Amylose + n D-Glucose <=> n Maltose (R05196, EC 2.4.1.25). Catalysed by 4-alpha-glucanotransferase: malQ.
- Maltodextrin => Maltose. Maltodextrin + H2O <=> Maltose (R11262, EC 3.2.1.1). Catalysed by alpha-amylase: amyA, malS.
- Sucrose => D-Glucose + D-Fructose. Sucrose + H2O <=> D-Fructose + D-Glucose (R00801, EC 3.2.1.20). Catalysed by alpha-glucosidase: malZ.
- D-Fructose => D-Fructose 6-phosphate. ATP + D-Fructose <=> ADP + D-Fructose 6-phosphate (R00760, EC 2.7.1.4). Catalysed by fructokinase: LF82_565, mak (LF82_1256).
- UDP-glucose => Cellulose. UDP-glucose + Cellulose <=> UDP + Cellulose (R02889, EC 2.4.1.12). Catalysed by cellulose synthase (UDP-forming): bcsA (LF82_0211).
- beta-D-Glucoside => D-Glucose. beta-D-Glucoside + H2O <=> D-Glucose + ROH (R03527, EC 3.2.1.21). Catalysed by beta-glucosidase: bglX.

The pathway described above: Starch and sucrose metabolism - Escherichia coli LF82
KEGG pathway elf00500
Class: Metabolism > Carbohydrate metabolism

## Modules complete in this genome
- Glycogen degradation, glycogen => glucose-6P (M00855)
- Glycogen biosynthesis, glucose-1P => glycogen/starch (M00854)
